Rectum.out.p_ctg.gfa.seq.fa.len.circular.fa.058 (ParkinsonLab/ChickenGIT_modeling): 2,5-xylenol and 3,5-xylenol degradation
Organism: an organism or community that the file does not name
5 reactions and 2 genes.

1. Phenylethylalcohol:NAD+ oxidoreductase (rxn01902_c0), EC 1.1.1.1
   NAD + 2-phenylethanol <=> H+ + NADH + alpha-Tolualdehyde  (cytosol)
   Genes: Rectum_out_p_ctg_gfa_seq_fa_len_circular_1407801_1405201
   KEGG R02611; MetaNetX MNXR95722

2. 4-Hydroxyphenylethanol:NAD+ oxidoreductase (rxn02996_c0), EC 1.1.1.1
   NAD + Tyrosol <=> H+ + NADH + 4-Hydroxyphenylacetaldehyde  (cytosol)
   Genes: Rectum_out_p_ctg_gfa_seq_fa_len_circular_1407801_1405201
   KEGG R04304; MetaNetX MNXR108795

3. p-Methylbenzaldehyde:NADP+ oxidoreductase (rxn03601_c0), EC 1.2.1.28
   H2O + NADP + p-Tolualdehyde <=> 2 H+ + NADPH + Toluate  (cytosol)
   Genes: Rectum_out_p_ctg_gfa_seq_fa_len_circular_595368_596795
   KEGG R05289; MetaNetX MNXR109459

4. rxn03934 (rxn03934_c0), EC 1.2.1.28
   H2O + NADP + o-Tolualdehyde <=> 2 H+ + NADPH + o-Toluate  (cytosol)
   Genes: Rectum_out_p_ctg_gfa_seq_fa_len_circular_595368_596795
   KEGG R05663; MetaNetX MNXR109745

5. rxn03935 (rxn03935_c0), EC 1.2.1.28
   H2O + NADP + m-Tolualdehyde <=> 2 H+ + NADPH + m-toluate  (cytosol)
   Genes: Rectum_out_p_ctg_gfa_seq_fa_len_circular_595368_596795
   KEGG R05664; MetaNetX MNXR109746

Genes: Rectum_out_p_ctg_gfa_seq_fa_len_circular_1407801_1405201, Rectum_out_p_ctg_gfa_seq_fa_len_circular_595368_596795